A KEGG organism pathway
Organism: Cinclus cinclus (white-throated dipper) (Eukaryotes > Animals > Birds > Passeriformes)
Projected from a reference pathway through KEGG orthologs, so not all of it need apply to this organism.
Only part of this genome's gene assignments is listed here.

## Reactions
- epsilon-Caprolactone => 6-Hydroxyhexanoic acid. epsilon-Caprolactone + H2O <=> 6-Hydroxyhexanoic acid (R03751, EC 3.1.1.17). Catalysed by gluconolactonase: 134057965, 134057966.
- 6-Hydroxyhexanoic acid => Adipate semialdehyde. 6-Hydroxyhexanoic acid + NADP+ <=> Adipate semialdehyde + NADPH + H+ (R05231, EC 1.1.1.2). Catalysed by alcohol dehydrogenase (NADP+): AKR1A1 (134046917).
- 1-Hydroxymethylnaphthalene => 1-Naphthaldehyde. 1-Hydroxymethylnaphthalene + NAD+ <=> 1-Naphthaldehyde + NADH + H+ (R06917, EC 1.1.1.1). Catalysed by S-(hydroxymethyl)glutathione dehydrogenase / alcohol dehydrogenase: 134044564.
- (2-Naphthyl)methanol => 2-Naphthaldehyde. (2-Naphthyl)methanol + NAD+ <=> 2-Naphthaldehyde + NADH + H+ (R06927, EC 1.1.1.1). Catalysed by S-(hydroxymethyl)glutathione dehydrogenase / alcohol dehydrogenase: 134044564.

This pathway is Degradation of aromatic compounds - Cinclus cinclus (white-throated dipper).
KEGG pathway ccic01220
Class: Pathway map

Microorganisms are known to be capable of degrading diverse chemical substances including man-made chemicals in the environment that are mostly aromatic compounds. This diagram illustrates combination patterns of reaction modules for biodegradation of aromatic compounds, consisting of three main types of ring dihydroxylation modules, followed by meta- or ortho-cleavage modules, together with an optional preprocessing module for converting methyl group to carboxyl group on the aromatic ring.
